juniperonate biosynthesis in an organism or community that the file does not name
Subsystem of Mergem of  translated to metanetx (mergem v1.1.0) (natJimenez/eukaryo_methods), a genome-scale metabolic model of an organism or community that the file does not name. It holds 4 reactions and 17 genes.

1. 3-oxo-icosatrienoyl-CoA synthase (MNXR118083)
   malonyl-CoA + α-linolenoyl-CoA + H+ -> (11Z,14Z,17Z)-3-oxoicosatrienoyl-CoA + CoA + CO2  (cytosol)
   Genes: gp_EGW__ZERO____EIGHT____ONE____TWO____TWO______FOUR____SIX______ONE__ or gp_EGW__ZERO____SEVEN____SIX____THREE____SEVEN______FOUR____SIX______ONE__ or gp_EGV__NINE____TWO____ZERO____FIVE____THREE______FOUR____SIX______ONE__ or gp_EGW__ONE____ZERO____FOUR____ONE____ZERO______FOUR____SIX______ONE__ or gp_EGW__ZERO____FIVE____ZERO____SEVEN____THREE______FOUR____SIX______ONE__ or gp_EGV__NINE____EIGHT____TWO____FOUR____NINE______FOUR____SIX______ONE__ or gp_EGV__NINE____FIVE____ZERO____FOUR____EIGHT______FOUR____SIX______ONE__

2. RXN-12994 (MNXR117840)
   (11Z,14Z,17Z)-3-oxoicosatrienoyl-CoA + NAD(P)H + H+ -> (3R,11Z,14Z,17Z)-3-hydroxyicosatrienoyl-CoA + NAD(P)+  (cytosol)
   Genes: gp_EGW__ONE____THREE____ONE____ONE____FOUR______FOUR____SIX______ONE__ or gp_EGV__NINE____FOUR____ONE____TWO____FIVE______FOUR____SIX______ONE__

3. RXN-13001 (MNXR117847)
   (3R,11Z,14Z,17Z)-3-hydroxyicosatrienoyl-CoA -> (2E,11Z,14Z,17Z)-icosatetraenoyl-CoA + H2O  (cytosol)
   Genes: gp_EGW__ZERO____TWO____ZERO____FIVE____THREE______FOUR____SIX______ONE__ or gp_EGV__NINE____FIVE____EIGHT____EIGHT____SEVEN______FOUR____SIX______ONE__ or gp_EGW__ONE____ZERO____NINE____SEVEN____FOUR______FOUR____SIX______ONE__ or gp_EGV__NINE____SIX____FOUR____ONE____ZERO______FOUR____SIX______ONE__

4. RXN-12997 (MNXR117843)
   (2E,11Z,14Z,17Z)-icosatetraenoyl-CoA + NADH + H+ -> (11Z,14Z,17Z)-icosatrienoyl-CoA + NAD+  (cytosol)
   Genes: gp_EGW__ZERO____SIX____EIGHT____ONE____ZERO______FOUR____SIX______ONE__ or gp_EGV__NINE____FOUR____FOUR____ONE____TWO______FOUR____SIX______ONE__ or gp_EGW__ZERO____ZERO____SIX____FIVE____EIGHT______FOUR____SIX______ONE__ or gp_EGW__ZERO____THREE____TWO____NINE____SEVEN______FOUR____SIX______ONE__

Genes: gp_EGW__ONE____THREE____ONE____ONE____FOUR______FOUR____SIX______ONE__, gp_EGV__NINE____FOUR____ONE____TWO____FIVE______FOUR____SIX______ONE__, gp_EGW__ZERO____SIX____EIGHT____ONE____ZERO______FOUR____SIX______ONE__, gp_EGV__NINE____FOUR____FOUR____ONE____TWO______FOUR____SIX______ONE__, gp_EGW__ZERO____ZERO____SIX____FIVE____EIGHT______FOUR____SIX______ONE__, gp_EGW__ZERO____THREE____TWO____NINE____SEVEN______FOUR____SIX______ONE__, gp_EGW__ZERO____TWO____ZERO____FIVE____THREE______FOUR____SIX______ONE__, gp_EGV__NINE____FIVE____EIGHT____EIGHT____SEVEN______FOUR____SIX______ONE__, gp_EGW__ONE____ZERO____NINE____SEVEN____FOUR______FOUR____SIX______ONE__, gp_EGV__NINE____SIX____FOUR____ONE____ZERO______FOUR____SIX______ONE__, gp_EGW__ZERO____EIGHT____ONE____TWO____TWO______FOUR____SIX______ONE__, gp_EGW__ZERO____SEVEN____SIX____THREE____SEVEN______FOUR____SIX______ONE__, gp_EGV__NINE____TWO____ZERO____FIVE____THREE______FOUR____SIX______ONE__, gp_EGW__ONE____ZERO____FOUR____ONE____ZERO______FOUR____SIX______ONE__, gp_EGW__ZERO____FIVE____ZERO____SEVEN____THREE______FOUR____SIX______ONE__, gp_EGV__NINE____EIGHT____TWO____FOUR____NINE______FOUR____SIX______ONE__, gp_EGV__NINE____FIVE____ZERO____FOUR____EIGHT______FOUR____SIX______ONE__